# Cardiolipin Biosynthesis CL(18:4(6Z,9Z,12Z,15Z)/18:0/20:2(11Z,14Z)/18:1(9Z)) (SMP0219536)

Organism: Homo sapiens
Category: Metabolic

## Description
Cardiolipin (CL) is an important component of the inner mitochondrial membrane where it constitutes about 20% of the total lipid composition. It is essential for the optimal function of numerous enzymes that are involved in mitochondrial energy metabolism (Wikipedia). Cardiolipin biosynthesis occurs mainly in the mitochondria, but there also exists an alternative synthesis route for CDP-diacylglycerol that takes place in the endoplasmic reticulum. This second route may supplement this pathway. All membrane-localized enzymes are coloured dark green in the image. First, dihydroxyacetone phosphate (or glycerone phosphate) from glycolysis is used by the cytosolic enzyme glycerol-3-phosphate dehydrogenase [NAD(+)] to synthesize sn-glycerol 3-phosphate. Second, the mitochondrial outer membrane enzyme glycerol-3-phosphate acyltransferase esterifies an acyl-group to the sn-1 position of sn-glycerol 3-phosphate to form 1-acyl-sn-glycerol 3-phosphate (lysophosphatidic acid or LPA). Third, the enzyme 1-acyl-sn-glycerol-3-phosphate acyltransferase converts LPA into phosphatidic acid (PA or 1,2-diacyl-sn-glycerol 3-phosphate) by esterifying an acyl-group to the sn-2 position of the glycerol backbone. PA is then transferred to the inner mitochondrial membrane to continue cardiolipin synthesis. Fourth, magnesium-dependent phosphatidate cytidylyltransferase catalyzes the conversion of PA into CDP-diacylglycerol. Fifth, CDP-diacylglycerol--glycerol-3-phosphate 3-phosphatidyltransferase synthesizes phosphatidylglycerophosphate (PGP). Sixth, phosphatidylglycerophosphatase and protein-tyrosine phosphatase dephosphorylates PGP to form phosphatidylglycerol (PG). Last, cardiolipin synthase catalyzes the synthesis of cardiolipin by transferring a phosphatidyl group from a second CDP-diacylglycerol to PG. It requires a divalent metal cation cofactor.

## Proteins
Glycerol-3-phosphate dehydrogenase [NAD(+)], cytoplasmic (GPD1, P21695); 1-Acyl-sn-glycerol-3-phosphate acyltransferase epsilon (AGPAT5, Q9NUQ2); Phosphatidate cytidylyltransferase 2 (CDS2, O95674); CDP-diacylglycerol--glycerol-3-phosphate 3-phosphatidyltransferase, mitochondrial (PGS1, Q32NB8); Phosphatidylglycerophosphatase and protein-tyrosine phosphatase 1 (PTPMT1, Q8WUK0); Cardiolipin synthase (CRLS1, Q9UJA2); Glycerol-3-phosphate acyltransferase

## Genes in the diagram
GPAM

## Metabolites
Coenzyme A; Cytidine monophosphate; Cytidine triphosphate; Dihydroxyacetone phosphate; Glycerol 3-phosphate; Hydrogen Ion; LysoPA(18:4(6Z,9Z,12Z,15Z)/0:0); NAD; NADH; PA(18:4(6Z,9Z,12Z,15Z)/18:0); PG(16:0/16:0); Phosphate; Pyrophosphate; Stearidonoyl-CoA; Stearoyl-CoA; Water

## Reactions among these elements
1. Dihydroxyacetone phosphate + NADH => Glycerol 3-phosphate + NAD; catalyst: Glycerol-3-phosphate dehydrogenase [NAD(+)], cytoplasmic (GPD1)
2. Stearidonoyl-CoA + Glycerol 3-phosphate => Coenzyme A + LysoPA(18:4(6Z,9Z,12Z,15Z)/0:0); catalyst: Glycerol-3-phosphate acyltransferase (GPAM)

## References
PMID 16678169, PMID 21173190, PMID 22409430, PMID 18238778, PMID 16460752, PMID 24549054, PMID 7772607, PMID 14702039, PMID 17974005